Taurine and hypotaurine metabolism in Legionella pneumophila subsp. pneumophila
Subsystem of 91891.57 (emmamglass/PATHGENN), a genome-scale metabolic model of Legionella pneumophila subsp. pneumophila. It holds 4 reactions and 6 genes.
The model file names no subsystems; reactions are grouped by the subsystem or pathway that their identifiers have in BiGG, VMH, KEGG or MetaCyc, so a group may be only a fragment of its pathway.
Identifiers like dfs:HGD76_00735 are KEGG genes, often of other species, which seem to stand in for this genome's matching genes.

1. Taurine, 2-oxoglutarate:O2 oxidoreductase (sulfite-forming) (rxn03630_c), EC 1.14.11.17
   2-Oxoglutarate + Taurine + O2 -> Aminoacetaldehyde + Sulfite + CO2 + Succinate  (cytosol)
   Genes: dfs:HGD76_00735

2. Acetate Kinase (Ec:2.7.2.1) (rxn34299_c), EC 2.7.2.15
   Acetate + ATP <-> Acetylphosphate + ADP  (cytosol)
   Genes: achr:C2U31_11105 or lpp:lpp2216

3. Acetyl-Coa:Phosphate Acetyltransferase (rxn34298_c), EC 2.3.1.8
   Phosphate + Acetyl-CoA <-> CoA + Acetylphosphate  (cytosol)
   Genes: lpp:lpp2215

4. (5-L-Glutamyl)-Peptide:Taurine 5-Glutamyltransferase (rxn06025_c), EC 2.3.2.2
   (5-L-Glutamyl)-peptide + Taurine <-> 5-Glutamyl-taurine + Peptide  (cytosol)
   Genes: amd:AMED_0106 or lpc:LPC_2751

Genes: dfs:HGD76_00735, achr:C2U31_11105, lpp:lpp2216, amd:AMED_0106, lpc:LPC_2751, lpp:lpp2215